Pathway: Riboflavin metabolism - Burkholderia mallei 6
KEGG pathway bmae00740
Organism: Burkholderia mallei 6 (Prokaryotes > Bacteria > Betaproteobacteria > Burkholderia)
The steps and any description are KEGG's general ones. This genome's genes are matched to them by orthology.
Class: Metabolism > Metabolism of cofactors and vitamins

[Riboflavin biosynthesis, plants and bacteria, GTP => riboflavin/FMN/FAD (module M00125, partly present)]
Step 1: GTP => 2,5-Diamino-6-(5-phospho-D-ribosylamino)pyrimidin-4(3H)-one. GTP + 4 H2O <=> Formate + 2,5-Diamino-6-(5-phospho-D-ribosylamino)pyrimidin-4(3H)-one + 2 Orthophosphate (R00425, EC 3.5.4.25). Catalysed by GTP cyclohydrolase II: ribA (DM78_3305), DM78_3759; 3,4-dihydroxy 2-butanone 4-phosphate synthase / GTP cyclohydrolase II: ribB (DM78_929).
Step 2: 2,5-Diamino-6-(5-phospho-D-ribosylamino)pyrimidin-4(3H)-one => 5-Amino-6-(5'-phosphoribosylamino)uracil. 2,5-Diamino-6-(5-phospho-D-ribosylamino)pyrimidin-4(3H)-one + H2O <=> 5-Amino-6-(5'-phosphoribosylamino)uracil + Ammonia (R03459, EC 3.5.4.26). Catalysed by diaminohydroxyphosphoribosylaminopyrimidine deaminase / 5-amino-6-(5-phosphoribosylamino)uracil reductase: ribD (DM78_931).
Step 3: 5-Amino-6-(5'-phosphoribosylamino)uracil => 5-Amino-6-(5'-phospho-D-ribitylamino)uracil. 5-Amino-6-(5'-phospho-D-ribitylamino)uracil + NADP+ <=> 5-Amino-6-(5'-phosphoribosylamino)uracil + NADPH + H+ (R03458, EC 1.1.1.193). Catalysed by diaminohydroxyphosphoribosylaminopyrimidine deaminase / 5-amino-6-(5-phosphoribosylamino)uracil reductase: ribD.
Step 4: 5-Amino-6-(5'-phospho-D-ribitylamino)uracil => 5-Amino-6-(1-D-ribitylamino)uracil. Reaction R07280. No gene is listed for this step.
Step 5: New starting compound: D-Ribulose 5-phosphate => L-3,4-Dihydroxybutan-2-one 4-phosphate. D-Ribulose 5-phosphate <=> L-3,4-Dihydroxybutan-2-one 4-phosphate + Formate (R07281, EC 4.1.99.12). Catalysed by 3,4-dihydroxy 2-butanone 4-phosphate synthase: ribB (DM78_362); 3,4-dihydroxy 2-butanone 4-phosphate synthase / GTP cyclohydrolase II: ribB.
Step 6: 5-Amino-6-(1-D-ribitylamino)uracil + L-3,4-Dihydroxybutan-2-one 4-phosphate => 6,7-Dimethyl-8-(D-ribityl)lumazine. 5-Amino-6-(1-D-ribitylamino)uracil + L-3,4-Dihydroxybutan-2-one 4-phosphate <=> 6,7-Dimethyl-8-(D-ribityl)lumazine + 2 H2O + Orthophosphate (R04457, EC 2.5.1.78). Catalysed by 6,7-dimethyl-8-ribityllumazine synthase: ribH (DM78_928).
Step 7: 6,7-Dimethyl-8-(D-ribityl)lumazine => Riboflavin. 2 6,7-Dimethyl-8-(D-ribityl)lumazine <=> Riboflavin + 5-Amino-6-(1-D-ribitylamino)uracil (R00066, EC 2.5.1.9). Catalysed by riboflavin synthase: ribE (DM78_930).
Step 8: Riboflavin => FMN. ATP + Riboflavin <=> ADP + FMN (R00549, EC 2.7.1.26). Catalysed by riboflavin kinase / FMN adenylyltransferase: ribF (DM78_2546).
Step 9: FMN => FAD. ATP + FMN <=> Diphosphate + FAD (R00161, EC 2.7.7.2). Catalysed by riboflavin kinase / FMN adenylyltransferase: ribF.

[Further reactions]
Reduced FMN => Dimethylbenzimidazole. Reduced FMN + Oxygen <=> Dimethylbenzimidazole + D-Erythrose 4-phosphate + H2O (R09083, EC 1.13.11.79). Catalysed by 5,6-dimethylbenzimidazole synthase: bluB (DM78_2620).
Dimethylallyl phosphate + Reduced FMN => Prenylated FMNH2. Dimethylallyl phosphate + Reduced FMN <=> Prenylated FMNH2 + Orthophosphate (R11225, EC 2.5.1.129). Catalysed by flavin prenyltransferase: DM78_3560.
Dimethylallyl diphosphate => Dimethylallyl phosphate. Dimethylallyl diphosphate + H2O <=> Dimethylallyl phosphate + Orthophosphate (R12896, EC 3.6.1.-). Catalysed by ADP-ribose diphosphatase: DM78_2359.
